Pathway: beta-Alanine metabolism - Acidithiobacillus ferrooxidans ATCC 23270
KEGG pathway afr00410
Organism: Acidithiobacillus ferrooxidans ATCC 23270 (Prokaryotes > Bacteria > other Pseudomonadota > Acidithiobacillus)
The steps and any description are KEGG's general ones. This genome's genes are matched to them by orthology.
Class: Metabolism > Metabolism of other amino acids

Reactions
  beta-Alanine => Pantothenate. ATP + (R)-Pantoate + beta-Alanine <=> AMP + Diphosphate + Pantothenate (R02473, EC 6.3.2.1). Catalysed by pantoate--beta-alanine ligase: panC (AFE_1770).
  L-Aspartate => beta-Alanine. L-Aspartate <=> beta-Alanine + CO2 (R00489, EC 4.1.1.11). Catalysed by aspartate 1-decarboxylase: panD (AFE_3089).
